filtered-Reactions.tbl (DriesClose/Validation-PaRMMoSaHN): ARGSYN-SUCC-PWY
Organism: an organism or community that the file does not name
5 reactions and 7 genes.

reaction | equation | compartment | EC | gene rule | PMID
rxn00414_c0: hydrogen-carbonate:L-glutamine amido-ligase (ADP-forming, carbamate-phosphorylating) | H2O + 2 ATP + L-Glutamine + H2CO3 → 2 H+ + 2 ADP + Phosphate + L-Glutamate + Carbamoylphosphate | cytosol | 6.3.5.5, 2.7.2.9 | (KMAKEL_05115 or KMAKEL_12710) and KMAKEL_05120 | -
rxn02944_c0: N2-succinyl-L-ornithine:2-oxoglutarate 5-aminotransferase | 2-Oxoglutarate + N2-Succinyl-L-ornithine ⇌ L-Glutamate + N-Succinyl-L-glutamate 5-semialdehyde | cytosol | 2.6.1.81 | KMAKEL_05580 or KMAKEL_13670 | -
rxn01434_c0: L-Citrulline:L-aspartate ligase (AMP-forming) | ATP + L-Aspartate + Citrulline → 2 H+ + AMP + PPi + L-Argininosuccinate | cytosol | 6.3.4.5 | KMAKEL_05600 | -
rxn00802_c0: 2-(Nomega-L-arginino)succinate arginine-lyase (fumarate-forming) | L-Argininosuccinate ⇌ Fumarate + L-Arginine | cytosol | 4.3.2.1 | KMAKEL_01325 | -
rxn07456_c0: rxn07456 | NH3 + 2 ATP + H2CO3 → 2 H+ + 2 ADP + Phosphate + Carbamoylphosphate | cytosol | 6.3.5.5, 2.7.2.9 | (KMAKEL_05115 or KMAKEL_12710) and KMAKEL_05120 | -